Nucleotides in an organism or community that the file does not name
Subsystem of P1_G3 (Mvgnu/glyclact), a genome-scale metabolic model of an organism or community that the file does not name. It holds 4 reactions and 1 gene.
The model file names no subsystems; reactions are grouped by the subsystem or pathway that their identifiers have in BiGG, VMH, KEGG or MetaCyc, so a group may be only a fragment of its pathway.

- ADPglucose + H2O → AMP + D-Glucose 1-phosphate + 2 H+ in the cytosol. ADPglucose diphosphatase (EC 3.6.1.13, 3.6.1.21, 3.6.1.9), no gene assigned.
- CMP + CTP ⇌ 2 CDP in the cytosol. Adenylate kinase, encoded by IHANNKHC_00443.
- CTP + DCMP ⇌ CDP + DCDP in the cytosol. Adenylate kinase, encoded by IHANNKHC_00443.
- ATP + DIDP; 2'-deoxyinosine-5'-diphosphate(3-) ⇌ ADP + DITP(4-) in the cytosol. Nucleoside-diphosphate kinase (ATP dIDP) (EC 2.7.4.6), no gene assigned.